coenzyme B biosynthesis in an organism or community that the file does not name
Subsystem of L_lactis_310 (DriesClose/Validation-PaRMMoSaHN), a genome-scale metabolic model of an organism or community that the file does not name. It holds 5 reactions and 2 genes.

reaction | equation | compartment | EC | gene rule | PMID
acetyl-CoA:2-oxoglutarate C-acetyltransferase (thioester-hydrolysing, carboxymethyl forming) | H+ + CoA + Homocitrate <-> H2O + 2-Oxoglutarate + Acetyl-CoA | cytosol | 2.3.3.14, 4.1.3.21 | - | -
Isocitrate:NAD+ oxidoreductase (decarboxylating) | NAD + Isocitrate -> CO2 + NADH + 2-Oxoglutarate | cytosol | 1.1.1.87, 1.1.1.286 | MAHDIM_03780 or MAHDIM_06870 | -
(1R,2S)-1-hydroxybutane-1,2,4-tricarboxylate:NAD+ oxidoreductase (decarboxylating) | NAD + Homoisocitrate -> CO2 + NADH + 2-Oxoadipate | cytosol | 1.1.1.87, 1.1.1.286 | MAHDIM_03780 or MAHDIM_06870 | -
Isocitrate:NAD+ oxidoreductase (decarboxylating) | NAD + D-threo-Isocitric acid -> CO2 + NADH + 2-Oxoglutarate | cytosol | 1.1.1.87, 1.1.1.286 | MAHDIM_03780 or MAHDIM_06870 | -
Isocitrate:NAD+ oxidoreductase (decarboxylating) | NAD + D-erythro-Isocitric acid -> CO2 + NADH + 2-Oxoglutarate | cytosol | 1.1.1.87, 1.1.1.286 | MAHDIM_03780 or MAHDIM_06870 | -

Genes: MAHDIM_03780, MAHDIM_06870